Nucleotide salvage pathway in Actinomyces oris K20
Subsystem of AGORA 1.03 Actinomyces oris K20, a genome-scale metabolic model of Actinomyces oris K20. It holds 4 reactions and 3 genes.

- Adenine + 5-Phospho-alpha-D-ribose 1-diphosphate -> AMP + Diphosphate in the cytosol. Adenine Phosphoribosyltransferase (EC 2.4.2.7, 2.4.2.8), encoded by g.27961.CDS.2067.
- Guanine + 5-Phospho-alpha-D-ribose 1-diphosphate -> GMP + Diphosphate in the cytosol. Guanine Phosphoribosyltransferase (EC 2.4.2.22, 2.4.2.7, 2.4.2.8), encoded by g.27961.CDS.1376.
- Hypoxanthine + 5-Phospho-alpha-D-ribose 1-diphosphate -> IMP + Diphosphate in the cytosol. Hypoxanthine Phosphoribosyltransferase (Hypoxanthine) (EC 2.4.2.8), encoded by g.27961.CDS.1376.
- 5-Phospho-alpha-D-ribose 1-diphosphate + uracil -> Diphosphate + UMP in the cytosol. uracil phosphoribosyltransferase (EC 2.4.2.9), encoded by g.27961.CDS.212 and unknown gene.

Genes: g.27961.CDS.2067, g.27961.CDS.1376, g.27961.CDS.212